One subsystem of 1520815.0 (lanl/friendlyNets), a genome-scale metabolic model of Ruminococcaceae bacterium D5: 3 reactions and 14 genes.
The model file names no subsystems; reactions are grouped by the subsystem or pathway that their identifiers have in BiGG, VMH, KEGG or MetaCyc, so a group may be only a fragment of its pathway.

1. 2-phenylacetamide amidohydrolase, EC 3.5.1.4
   2-Phenylacetamide + H2O + H+ <=> NH3 + PACT  (cytosol)
   Genes: SFI68851.1 or SFI79245.1 or SFI79085.1 or SFJ01323.1

2. acetaldehyde:NAD+ oxidoreductase (CoA-acetylating), EC 1.2.1.10
   Acetaldehyde + NAD + CoA <=> NADH + Acetyl-CoA + H+  (cytosol)
   Genes: SFJ63003.1 or SFJ62977.1 or SFJ13997.1 or SFJ62977.1 or SFJ13997.1

3. L-Phenylalanine:2-oxoglutarate aminotransferase, EC 2.6.1.1, 2.6.1.5, 2.6.1.57
   2-Oxoglutarate + L-Phenylalanine <=> L-Glutamate + Phenylpyruvate  (cytosol)
   Genes: SFI89039.1 or SFJ50584.1 or SFJ28091.1 or SFI50639.1 or SFJ17018.1 or SFJ64179.1 or SFJ44401.1

Subsystem: Phenylalanine metabolism